AGORA2 Klebsiella pneumoniae subsp pneumoniae KPNIH17: Exchange and demand reactions
Organism: Klebsiella pneumoniae subsp pneumoniae KPNIH17
2 reactions.

Boundary reactions, cytoplasm, leaves the system: N-Methyl-2-oxoglutaramate.

Boundary reactions, extracellular, both ways: mucolactone.